One subsystem of Path2Models BMID000000140502, a genome-scale metabolic model of Streptococcus thermophilus (strain ATCC BAA-491 / LMD-9): 5 reactions and 11 genes.
The model assigns no subsystems; reactions are grouped by the KEGG pathway of their KEGG reaction, so a group may be only a fragment of its pathway. Arrows are two-way because the pipeline did not curate directions.

- H2O + citraconate(2-) <=> D-erythro-3-methylmalate(2-) in the intracellular. R03898 (EC 4.2.1.35), encoded by STER_1167 or STER_1168.
- NADH(2-) + CO(2) + 2-oxobutanoate <=> D-erythro-3-methylmalate(2-) + NAD(+) in the intracellular. (2R,3S)-3-methylmalate:NAD+ oxidoreductase (EC 1.1.1.85, 1.1.1.n5), encoded by STER_1170.
- H2O + citraconate(2-) <=> D-citramalate(2-) in the intracellular. (R)-2-Methylmalate hydro-lyase (EC 4.2.1.35), encoded by STER_1167 or STER_1168.
- H(+) + 2 pyruvate <=> CO(2) + 2-acetyllactate in the intracellular. pyruvate:pyruvate acetaldehydetransferase (decarboxylating) (EC 2.2.1.6, 4.1.3.18), encoded by STER_0940 or STER_1849 or STER_1850 or MetaCyc_GJ9F_940_MONOMER or MetaCyc_GJ9F_1849_MONOMER or MetaCyc_GJ9F_1850_MONOMER.
- H(+) + 2-acetyllactate <=> CO(2) + (R)-acetoin in the intracellular. 2-Acetolactate carboxy-lyase (EC 4.1.1.5), encoded by STER_0941 or MetaCyc_GJ9F_941_MONOMER.

Genes: STER_1167, STER_1168, STER_1170, STER_0940, STER_1849, STER_1850, MetaCyc_GJ9F_940_MONOMER, MetaCyc_GJ9F_1849_MONOMER, MetaCyc_GJ9F_1850_MONOMER, STER_0941, MetaCyc_GJ9F_941_MONOMER

Subsystem: C5-Branched dibasic acid metabolism